# Metabolic pathways - Xenorhabdus nematophila ATCC 19061 (part 6 of 8)
KEGG pathway xne01100
Organism: Xenorhabdus nematophila ATCC 19061 (Prokaryotes > Bacteria > Enterobacteria > Xenorhabdus)
Projected from a reference pathway through KEGG orthologs, so not all of it need apply to this organism.

Further reactions
* Decaprenol phosphate + UDP-N-acetyl-D-glucosamine <=> GlcNAc-pyrophosphoryldecaprenol. UDP-N-acetyl-D-glucosamine + Decaprenol phosphate <=> UMP + GlcNAc-pyrophosphoryldecaprenol (R12075, EC 2.7.8.35). Catalysed by UDP-GlcNAc:undecaprenyl-phosphate/decaprenyl-phosphate GlcNAc-1-phosphate transferase: rfe (XNC1_0384).
* GDP-4-dehydro-6-deoxy-D-mannose <=> GDP-4-amino-4,6-dideoxy-alpha-D-mannose. GDP-4-amino-4,6-dideoxy-alpha-D-mannose + 2-Oxoglutarate <=> GDP-4-dehydro-6-deoxy-D-mannose + L-Glutamate (R10460, EC 2.6.1.102). Catalysed by perosamine synthetase: XNC1_1391, XNC1_4357.
* S-Adenosyl-L-methionine <=> S-Adenosyl-L-homocysteine. S-Adenosyl-L-methionine + DNA cytosine <=> S-Adenosyl-L-homocysteine + 5-Methylcytosine in DNA (R04858, EC 2.1.1.37). Catalysed by DNA (cytosine-5)-methyltransferase 1: XNC1_3088, dcm (XNC1_3668), XNC1_p0056.
* 1D-myo-Inositol 3-phosphate <=> myo-Inositol. 1D-myo-Inositol 3-phosphate + H2O <=> myo-Inositol + Orthophosphate (R01187, EC 3.1.3.25). Catalysed by myo-inositol-1(or 4)-monophosphatase: suhB (XNC1_3294).
* N4-Acetylaminobutanal <=> 4-Acetamidobutanoate. N4-Acetylaminobutanal + NAD+ + H2O <=> 4-Acetamidobutanoate + NADH + H+ (R05050, EC 1.2.1.3). Catalysed by aldehyde dehydrogenase (NAD+): aldB.
* L-Arginine <=> Guanidinoacetate. L-Arginine + Glycine <=> L-Ornithine + Guanidinoacetate (R00565, EC 2.1.4.1). Catalysed by glycine amidinotransferase: XNC1_2236.
* (S)-Malate <=> Pyruvate + CO2. (S)-Malate + NADP+ <=> Pyruvate + CO2 + NADPH + H+ (R00216, EC 1.1.1.40). Catalysed by malate dehydrogenase (oxaloacetate-decarboxylating)(NADP+): maeB (XNC1_2651).
* UDP-alpha-D-galactose <=> UDP-glucose. UDP-glucose <=> UDP-alpha-D-galactose (R00291, EC 5.1.3.2). Catalysed by UDP-glucose 4-epimerase: galE (XNC1_1029).
* sn-Glycerol 3-phosphate <=> 1-Acyl-sn-glycerol 3-phosphate. sn-Glycerol 3-phosphate + Acyl-CoA <=> 1-Acyl-sn-glycerol 3-phosphate + CoA (R00851, EC 2.3.1.15). Catalysed by glycerol-3-phosphate O-acyltransferase: plsB (XNC1_3937).
* 1-Acyl-sn-glycerol 3-phosphate <=> Phosphatidate. Phosphatidate + CoA <=> 1-Acyl-sn-glycerol 3-phosphate + Acyl-CoA (R02241, EC 2.3.1.51). Catalysed by 1-acyl-sn-glycerol-3-phosphate acyltransferase: plsC (XNC1_4071).
* 2,5-Dioxopentanoate <=> 2-Oxoglutarate. 2,5-Dioxopentanoate + NADP+ + H2O <=> 2-Oxoglutarate + NADPH + H+ (R00264, EC 1.2.1.3). Catalysed by aldehyde dehydrogenase (NAD+): aldB.
* (S)-1-Pyrroline-5-carboxylate <=> L-Proline. L-Proline + NAD+ <=> (S)-1-Pyrroline-5-carboxylate + NADH + H+ (R01248, EC 1.5.1.2). Catalysed by pyrroline-5-carboxylate reductase: proC.
* 3-(Methylthio)propanoate <=> 3-(Methylthio)propanoyl-CoA. ATP + 3-(Methylthio)propanoate + CoA <=> AMP + Diphosphate + 3-(Methylthio)propanoyl-CoA (R10820, EC 6.2.1.44). Catalysed by 3-(methylthio)propionyl---CoA ligase: XNC1_1172.
* 1,6-Anhydro-N-acetyl-beta-muramate <=> N-Acetylmuramic acid 6-phosphate. ATP + 1,6-Anhydro-N-acetyl-beta-muramate + H2O <=> ADP + N-Acetylmuramic acid 6-phosphate (R12755, EC 2.7.1.170). Catalysed by anhydro-N-acetylmuramic acid kinase: XNC1_1886.
* Prephenate <=> L-Arogenate. Oxaloacetate + L-Arogenate <=> L-Aspartate + Prephenate (R01731, EC 2.6.1.57). Catalysed by aromatic-amino-acid transaminase: tyrB.
* L-Ornithine <=> D-Ornithine (R00672, EC 5.1.1.10). Catalysed by amino-acid racemase: XNC1_4208.
* L-Arogenate <=> L-Phenylalanine. L-Arogenate <=> L-Phenylalanine + H2O + CO2 (R00691, EC 4.2.1.51). Catalysed by chorismate mutase / prephenate dehydratase: pheA.
* Nitrite <=> Ammonia. Ammonia + 3 NAD+ + 2 H2O <=> Nitrite + 3 NADH + 3 H+ (R00787, EC 1.7.1.15). Catalysed by nitrite reductase (NADH) large subunit: nirB (XNC1_3907); nitrite reductase (NADH) small subunit: nirD (XNC1_3908).
* UDP-glucuronate <=> UDP-D-galacturonate (R01385, EC 5.1.3.6). Catalysed by UDP-glucuronate 4-epimerase: XNC1_2486.
* Hexadecanoic acid <=> Palmitoyl-CoA. ATP + Hexadecanoic acid + CoA <=> AMP + Palmitoyl-CoA + Diphosphate (R01280, EC 6.2.1.3). Catalysed by long-chain-fatty-acid---CoA ligase: XNC1_1044, fadD (XNC1_2184).
* Ubiquinone + NADH + H+ => Ubiquinol + NAD+. Ubiquinone + NADH + H+ + 4 H+ <=> Ubiquinol + NAD+ + 4 H+ (R11945, EC 7.1.1.2). Catalysed by NADH-quinone oxidoreductase subunit A: nuoA (XNC1_2811); NADH-quinone oxidoreductase subunit B: nuoB (XNC1_2812); NADH-quinone oxidoreductase subunit E: nuoE (XNC1_2814); NADH-quinone oxidoreductase subunit F: nuoF (XNC1_2815); NADH-quinone oxidoreductase subunit G: nuoG (XNC1_2816); NADH-quinone oxidoreductase subunit H: nuoH (XNC1_2817); NADH-quinone oxidoreductase subunit I: nuoI (XNC1_2818); NADH-quinone oxidoreductase subunit J: nuoJ (XNC1_2819); NADH-quinone oxidoreductase subunit K: nuoK (XNC1_2820); NADH-quinone oxidoreductase subunit L: nuoL (XNC1_2821); NADH-quinone oxidoreductase subunit M: nuoM (XNC1_2822); NADH-quinone oxidoreductase subunit N: nuoN (XNC1_2823); NADH-quinone oxidoreductase subunit C/D: nuoC (XNC1_2813).
* D-Ribose 5-phosphate <=> 5-Phospho-alpha-D-ribose 1-diphosphate. ATP + D-Ribose 5-phosphate <=> AMP + 5-Phospho-alpha-D-ribose 1-diphosphate (R01049, EC 2.7.6.1). Catalysed by ribose-phosphate pyrophosphokinase: prs (XNC1_2107).
* 2-Oxoadipate <=> Glutaryl-CoA. 2-Oxoadipate + CoA + NAD+ <=> Glutaryl-CoA + CO2 + NADH + H+ (R01933, EC 1.2.1.-). Catalysed by dihydrolipoyl dehydrogenase: lpd; 2-oxoglutarate dehydrogenase E2 component (dihydrolipoamide succinyltransferase): sucB.
* Cadaverine <=> N-Hydroxycadaverine. Cadaverine + FADH2 + Oxygen <=> N-Hydroxycadaverine + FAD + H2O (R13598, EC 1.14.13.-). Catalysed by putrescine/cadaverine/1,3-diaminopropane N-hydroxylase: XNC1_1306.
* Malonyl-[acyl-carrier protein] + Hexadecanoyl-[acp] <=> 3-Oxostearoyl-[acp]. Hexadecanoyl-[acp] + Malonyl-[acyl-carrier protein] <=> 3-Oxostearoyl-[acp] + Acyl-carrier protein + CO2 (R07762, EC 2.3.1.179, 2.3.1.41). Catalysed by 3-oxoacyl-[acyl-carrier-protein] synthase I: fabB; 3-oxoacyl-[acyl-carrier-protein] synthase II: fabF.
* 3-Oxostearoyl-[acp] <=> (3R)-3-Hydroxyoctadecanoyl-[acyl-carrier protein]. 3-Oxostearoyl-[acp] + NADPH + H+ <=> (3R)-3-Hydroxyoctadecanoyl-[acyl-carrier protein] + NADP+ (R07763, EC 1.1.1.100). Catalysed by 3-oxoacyl-[acyl-carrier protein] reductase: fabG, XNC1_3583.
* (3R)-3-Hydroxyoctadecanoyl-[acyl-carrier protein] <=> (2E)-Octadecenoyl-[acp]. (3R)-3-Hydroxyoctadecanoyl-[acyl-carrier protein] <=> (2E)-Octadecenoyl-[acp] + H2O (R07764, EC 2.3.1.-, 4.2.1.-). Catalysed by 3-hydroxyacyl-[acyl-carrier-protein] dehydratase: fabZ.
* (2E)-Octadecenoyl-[acp] <=> Octadecanoyl-[acyl-carrier protein]. (2E)-Octadecenoyl-[acp] + NADH + H+ <=> Octadecanoyl-[acyl-carrier protein] + NAD+ (R07765, EC 1.3.1.9). Catalysed by enoyl-[acyl-carrier protein] reductase I: fabI.
* Retinol <=> Retinal. Retinol + NAD+ <=> Retinal + NADH + H+ (R02124, EC 1.1.1.1). Catalysed by S-(hydroxymethyl)glutathione dehydrogenase / alcohol dehydrogenase: adhC (XNC1_2054).
* CoA <=> Acyl-carrier protein. CoA + Apo-[acyl-carrier protein] <=> Adenosine 3',5'-bisphosphate + Acyl-carrier protein (R01625, EC 2.7.8.7). Catalysed by holo-[acyl-carrier protein] synthase: acpS (XNC1_3277); enterobactin synthetase component D / holo-[acyl-carrier protein] synthase: XNC1_1028.
* Acyl-carrier protein <=> Pantetheine 4'-phosphate. Acyl-carrier protein + H2O <=> Pantetheine 4'-phosphate + Apo-[acyl-carrier protein] (R01623, EC 3.1.4.14). Catalysed by acyl carrier protein phosphodiesterase: XNC1_0756.
* Pantetheine 4'-phosphate <=> Dephospho-CoA. Dephospho-CoA + H2O <=> Pantetheine 4'-phosphate + AMP (R03036, EC 3.6.1.9). Catalysed by nucleoside triphosphate diphosphatase: XNC1_0881.
* Acetoacetyl-CoA <=> (S)-3-Hydroxybutanoyl-CoA. (S)-3-Hydroxybutanoyl-CoA + NADP+ <=> Acetoacetyl-CoA + NADPH + H+ (R01976, EC 1.1.1.157). Catalysed by 3-hydroxybutyryl-CoA dehydrogenase: xcnB, paaH.
* (S)-3-Hydroxybutanoyl-CoA <=> (R)-3-Hydroxybutanoyl-CoA (R03276, EC 5.1.2.3). Catalysed by 3-hydroxyacyl-CoA dehydrogenase / enoyl-CoA hydratase / 3-hydroxybutyryl-CoA epimerase: fadJ; 3-hydroxyacyl-CoA dehydrogenase / enoyl-CoA hydratase / 3-hydroxybutyryl-CoA epimerase / enoyl-CoA isomerase: fadB.
* 3-Oxopropanoate <=> beta-Alanine. L-Alanine + 3-Oxopropanoate <=> Pyruvate + beta-Alanine (R00907, EC 2.6.1.18). Catalysed by beta-alanine--pyruvate transaminase: XNC1_2263.
* 3-Oxopropanoate <=> beta-Alanine. beta-Alanine + 2-Oxoglutarate <=> 3-Oxopropanoate + L-Glutamate (R00908, EC 2.6.1.19). Catalysed by 4-aminobutyrate aminotransferase: goaG.
* Propanoyl-CoA <=> Propanoyl phosphate. Propanoyl-CoA + Orthophosphate <=> Propanoyl phosphate + CoA (R00921, EC 2.3.1.8). Catalysed by phosphate acetyltransferase: pta.
* Propanoyl-CoA <=> 2-Methylacetoacetyl-CoA. Propanoyl-CoA + Acetyl-CoA <=> CoA + 2-Methylacetoacetyl-CoA (R00927, EC 2.3.1.16). Catalysed by acetyl-CoA acyltransferase: fadI, fadA.
* Fumarate <=> L-Aspartate. L-Aspartate <=> Fumarate + Ammonia (R00490, EC 4.3.1.1). Catalysed by aspartate ammonia-lyase: aspA (XNC1_3602).
* L-Glutamate <=> L-Glutamine. L-Glutamine + H2O <=> L-Glutamate + Ammonia (R00256, EC 3.5.1.2, 6.3.5.5). Catalysed by glutaminase: yneH (XNC1_3122); carbamoyl-phosphate synthase large subunit: carB; carbamoyl-phosphate synthase small subunit: carA.
* L-Glutamate <=> D-Glutamate (R00260, EC 5.1.1.3). Catalysed by glutamate racemase: murI (XNC1_0279).
* 2-Oxoglutarate <=> L-Glutamate. 2 L-Glutamate + NADP+ <=> L-Glutamine + 2-Oxoglutarate + NADPH + H+ (R00114, EC 1.4.1.13). Catalysed by glutamate synthase (NADPH) large chain: gltB; glutamate synthase (NADPH) small chain: gltD.
* L-Glutamate <=> (S)-1-Pyrroline-5-carboxylate. (S)-1-Pyrroline-5-carboxylate + NAD+ + 2 H2O <=> L-Glutamate + NADH + H+ (R00707, EC 1.2.1.88). Catalysed by RHH-type transcriptional regulator, proline utilization regulon repressor / proline dehydrogenase / delta 1-pyrroline-5-carboxylate dehydrogenase: putA.
* Glyoxylate <=> Glycolate. Glycolate + NADP+ <=> Glyoxylate + NADPH + H+ (R00465, EC 1.1.1.79). Catalysed by glyoxylate/hydroxypyruvate reductase: ghrA.
* (4R)-4-Hydroxy-2-oxoglutarate <=> L-erythro-4-Hydroxyglutamate. L-erythro-4-Hydroxyglutamate + 2-Oxoglutarate <=> (4R)-4-Hydroxy-2-oxoglutarate + L-Glutamate (R05052, EC 2.6.1.1). Catalysed by aspartate aminotransferase: XNC1_2154; aspartate aminotransferase: aspC.
* L-erythro-4-Hydroxyglutamate <=> L-1-Pyrroline-3-hydroxy-5-carboxylate. L-1-Pyrroline-3-hydroxy-5-carboxylate + NAD+ + 2 H2O <=> L-erythro-4-Hydroxyglutamate + NADH + H+ (R04444, EC 1.2.1.88). Catalysed by RHH-type transcriptional regulator, proline utilization regulon repressor / proline dehydrogenase / delta 1-pyrroline-5-carboxylate dehydrogenase: putA.
* L-erythro-4-Hydroxyglutamate <=> L-1-Pyrroline-3-hydroxy-5-carboxylate. L-1-Pyrroline-3-hydroxy-5-carboxylate + NADP+ + 2 H2O <=> L-erythro-4-Hydroxyglutamate + NADPH + H+ (R04445, EC 1.2.1.88). Catalysed by RHH-type transcriptional regulator, proline utilization regulon repressor / proline dehydrogenase / delta 1-pyrroline-5-carboxylate dehydrogenase: putA.
* L-erythro-4-Hydroxyglutamate <=> L-4-Hydroxyglutamate semialdehyde. L-erythro-4-Hydroxyglutamate + NADH + H+ <=> L-4-Hydroxyglutamate semialdehyde + NAD+ + H2O (R05051, EC 1.2.1.88). Catalysed by RHH-type transcriptional regulator, proline utilization regulon repressor / proline dehydrogenase / delta 1-pyrroline-5-carboxylate dehydrogenase: putA.
* Pyridoxine <=> Pyridoxine phosphate. ATP + Pyridoxine <=> ADP + Pyridoxine phosphate (R01909, EC 2.7.1.35). Catalysed by pyridoxine kinase: pdxY (XNC1_1889).
* Pyridoxine <=> Pyridoxine phosphate. Pyridoxine + Orthophosphate <=> Pyridoxine phosphate + H2O (R01911, EC 3.1.3.74). Catalysed by sugar-phosphatase / pyridoxal phosphatase: XNC1_0426.
* Glycine <=> L-2-Amino-3-oxobutanoic acid. Acetyl-CoA + Glycine <=> CoA + L-2-Amino-3-oxobutanoic acid (R00371, EC 2.3.1.29). Catalysed by glycine C-acetyltransferase: kbl (XNC1_0149).
* L-Threonine <=> L-2-Amino-3-oxobutanoic acid. L-Threonine + NAD+ <=> L-2-Amino-3-oxobutanoic acid + NADH + H+ (R01465, EC 1.1.1.103). Catalysed by threonine 3-dehydrogenase: tdh (XNC1_0148).
* alpha-Aminopropiononitrile <=> Alanine. alpha-Aminopropiononitrile + 2 H2O <=> Alanine + Ammonia (R03542, EC 3.5.5.1). Catalysed by nitrilase: XNC1_2121.
* gamma-Amino-gamma-cyanobutanoate <=> Glutamate. gamma-Amino-gamma-cyanobutanoate + 2 H2O <=> Glutamate + Ammonia (R01887, EC 3.5.5.1). Catalysed by nitrilase: XNC1_2121.
* L-Aspartate <=> D-Aspartate (R00491, EC 5.1.1.13). Catalysed by aspartate racemase: XNC1_4228.
* Pyruvate <=> (S)-Lactate. (S)-Lactate + 2 Ferricytochrome c <=> Pyruvate + 2 Ferrocytochrome c + 2 H+ (R00196, EC 1.1.2.3). Catalysed by L-lactate dehydrogenase (cytochrome): lldD (XNC1_1644).
* Acetate <=> Acetyl adenylate. ATP + Acetate <=> Diphosphate + Acetyl adenylate (R00316, EC 6.2.1.1). Catalysed by acetyl-CoA synthetase: acs.
* Acetyl adenylate <=> Acetyl-CoA. Acetyl adenylate + CoA <=> AMP + Acetyl-CoA (R00236, EC 6.2.1.1). Catalysed by acetyl-CoA synthetase: acs.
* Acetaldehyde <=> Acetate. Acetaldehyde + NAD+ + H2O <=> Acetate + NADH + H+ (R00710, EC 1.2.1.3). Catalysed by aldehyde dehydrogenase (NAD+): aldB.
* Acetyl phosphate <=> Acetate. Acetyl phosphate + H2O <=> Acetate + Orthophosphate (R00317, EC 3.6.1.7). Catalysed by acylphosphatase: yccX (XNC1_1983).
* Pyruvate <=> Acetyl-CoA. Pyruvate + CoA + NAD+ <=> Acetyl-CoA + CO2 + NADH + H+ (R00209, EC 1.2.1.104). Catalysed by pyruvate dehydrogenase E1 component: aceE (XNC1_1080); dihydrolipoyl dehydrogenase: lpd; pyruvate dehydrogenase E2 component (dihydrolipoyllysine-residue acetyltransferase): aceF (XNC1_1081).
* Pyruvate <=> Acetyl-CoA. Acetyl-CoA + Formate <=> CoA + Pyruvate (R00212, EC 2.3.1.54). Catalysed by formate C-acetyltransferase: pflB (XNC1_1557).
* Pyruvate <=> (R)-Lactate. (R)-Lactate + NAD+ <=> Pyruvate + NADH + H+ (R00704, EC 1.1.1.28). Catalysed by D-lactate dehydrogenase (quinone): dld (XNC1_2755); D-lactate dehydrogenase: ldhA (XNC1_2204).
* Pyruvate <=> L-Cysteine. L-Cysteine + H2O <=> Hydrogen sulfide + Pyruvate + Ammonia (R00782, EC 4.4.1.1, 4.4.1.13, 4.4.1.28). Catalysed by cystathionine gamma-lyase: metB; cysteine-S-conjugate beta-lyase: metC; L-cysteine desulfidase: XNC1_0973.
* L-Cystine <=> Thiocysteine. L-Cystine + H2O <=> Pyruvate + Ammonia + Thiocysteine (R02408, EC 4.4.1.1, 4.4.1.13). Catalysed by cystathionine gamma-lyase: metB; cysteine-S-conjugate beta-lyase: metC.
* L-Cysteate <=> 3-Sulfopyruvate. L-Cysteate + 2-Oxoglutarate <=> 3-Sulfopyruvate + L-Glutamate (R02433, EC 2.6.1.1). Catalysed by aspartate aminotransferase: XNC1_2154; aspartate aminotransferase: aspC.
* D-Alanine <=> D-Alanyl-D-alanine. ATP + 2 D-Alanine <=> ADP + Orthophosphate + D-Alanyl-D-alanine (R01150, EC 6.3.2.4). Catalysed by D-alanine-D-alanine ligase: ddlB (XNC1_1059).
* Pyruvate <=> Mercaptopyruvate. Mercaptopyruvate + Thioredoxin <=> Hydrogen sulfide + Pyruvate + Thioredoxin disulfide (R03105, EC 2.8.1.2). Catalysed by thiosulfate/3-mercaptopyruvate sulfurtransferase: sseA (XNC1_1472).
* L-Cysteine <=> D-Cysteine (R00903, EC 5.1.1.10). Catalysed by amino-acid racemase: XNC1_4208.
* D-Cysteine <=> Pyruvate. D-Cysteine + H2O <=> Hydrogen sulfide + Ammonia + Pyruvate (R01874, EC 4.4.1.15). Catalysed by D-cysteine desulfhydrase: XNC1_0548.
* 3-Sulfinylpyruvate <=> 3-Sulfino-L-alanine. 3-Sulfino-L-alanine + 2-Oxoglutarate <=> 3-Sulfinylpyruvate + L-Glutamate (R02619, EC 2.6.1.1). Catalysed by aspartate aminotransferase: XNC1_2154; aspartate aminotransferase: aspC.
* L-Cysteine + [Enzyme]-cysteine <=> [Enzyme]-S-sulfanylcysteine. [Enzyme]-cysteine + L-Cysteine <=> [Enzyme]-S-sulfanylcysteine + L-Alanine (R07460, EC 2.8.1.7). Catalysed by cysteine desulfurase: XNC1_1715, iscS (XNC1_3298).
* 3-Sulfino-L-alanine <=> Hypotaurine. 3-Sulfino-L-alanine <=> Hypotaurine + CO2 (R02466, EC 4.1.1.15). Catalysed by glutamate decarboxylase: XNC1_2037.
* Taurine <=> L-Cysteate. L-Cysteate <=> Taurine + CO2 (R01682, EC 4.1.1.15). Catalysed by glutamate decarboxylase: XNC1_2037.
* Pyruvate <=> (R)-Lactate. (R)-Lactate + Quinone <=> Pyruvate + Hydroquinone (R11591, EC 1.1.5.12). Catalysed by D-lactate dehydrogenase (quinone): dld.
* Mercaptopyruvate <=> L-Cysteine. L-Cysteine + 2-Oxoglutarate <=> Mercaptopyruvate + Glutamate (R00896, EC 2.6.1.1). Catalysed by aspartate aminotransferase: XNC1_2154; aspartate aminotransferase: aspC.
* Phosphoenolpyruvate <=> Pyruvate. Nucleoside triphosphate + Pyruvate <=> NDP + Phosphoenolpyruvate (R02320, EC 2.7.1.40). Catalysed by pyruvate kinase: pykF, pykA.
* L-Threonine <=> L-Threonine O-3-phosphate. L-Threonine + ATP <=> L-Threonine O-3-phosphate + ADP (R06531, EC 2.7.1.177). Catalysed by L-threonine kinase: XNC1_1145.
* L-Threonine O-3-phosphate <=> D-1-Aminopropan-2-ol O-phosphate. L-Threonine O-3-phosphate <=> D-1-Aminopropan-2-ol O-phosphate + CO2 (R06530, EC 4.1.1.81). Catalysed by threonine-phosphate decarboxylase: XNC1_1146.
* 2-Oxoglutarate <=> Succinyl-CoA. 2-Oxoglutarate + CoA + NAD+ <=> Succinyl-CoA + CO2 + NADH + H+ (R08549, EC 1.2.1.105). Catalysed by 2-oxoglutarate dehydrogenase E1 component: sucA; dihydrolipoyl dehydrogenase: lpd; 2-oxoglutarate dehydrogenase E2 component (dihydrolipoamide succinyltransferase): sucB.
* D-Glutamate <=> D-Glutamine. D-Glutamine + H2O <=> D-Glutamate + Ammonia (R01579, EC 3.5.1.2). Catalysed by glutaminase: yneH.
* L-Glutamine <=> D-Glutamine (R00579, EC 5.1.1.10). Catalysed by amino-acid racemase: XNC1_4208.
* 5'-Methylthioadenosine <=> 5'-S-Methyl-5'-thioinosine. 5'-Methylthioadenosine + H2O <=> 5'-S-Methyl-5'-thioinosine + Ammonia (R09660, EC 3.5.4.31). Catalysed by 5-methylthioadenosine/S-adenosylhomocysteine deaminase: XNC1_4240.
* Succinate semialdehyde <=> 2,4-Dihydroxyhept-2-enedioate. Succinate semialdehyde + Pyruvate <=> 2,4-Dihydroxyhept-2-enedioate (R01647, EC 4.1.2.52). Catalysed by 4-hydroxy-2-oxoheptanedioate aldolase: yfaU (XNC1_0816).
* 2-Methylprop-2-enoyl-CoA <=> (S)-3-Hydroxyisobutyryl-CoA. 2-Methylprop-2-enoyl-CoA + H2O <=> (S)-3-Hydroxyisobutyryl-CoA (R04224, EC 4.2.1.17). Catalysed by enoyl-CoA hydratase: paaF; 3-hydroxyacyl-CoA dehydrogenase / enoyl-CoA hydratase / 3-hydroxybutyryl-CoA epimerase: fadJ; 3-hydroxyacyl-CoA dehydrogenase / enoyl-CoA hydratase / 3-hydroxybutyryl-CoA epimerase / enoyl-CoA isomerase: fadB.
* (S)-Methylmalonate semialdehyde <=> Propanoyl-CoA. (S)-Methylmalonate semialdehyde + CoA + NAD+ <=> Propanoyl-CoA + CO2 + NADH + H+ (R00935, EC 1.2.1.27). Catalysed by malonate-semialdehyde dehydrogenase (acetylating) / methylmalonate-semialdehyde dehydrogenase: mmsA.
* (S)-Methylmalonate semialdehyde <=> Methylmalonate. (S)-Methylmalonate semialdehyde + NAD+ + H2O <=> Methylmalonate + NADH + H+ (R03869, EC 1.2.1.3). Catalysed by aldehyde dehydrogenase (NAD+): aldB.
* (S)-Methylmalonate semialdehyde <=> L-3-Aminoisobutanoate. L-Alanine + (S)-Methylmalonate semialdehyde <=> Pyruvate + L-3-Aminoisobutanoate (R04187, EC 2.6.1.18). Catalysed by beta-alanine--pyruvate transaminase: XNC1_2263.
* D-Phenylalanine <=> Phenylpyruvate. D-Phenylalanine + H2O + Quinone <=> Phenylpyruvate + Ammonia + Hydroquinone (R01374, EC 1.4.5.1). Catalysed by D-amino-acid dehydrogenase: dadA (XNC1_2513).
* 2-Phenylacetamide <=> Phenylacetic acid. 2-Phenylacetamide + H2O <=> Phenylacetic acid + Ammonia (R02540, EC 3.5.1.4). Catalysed by amidase: XNC1_0593.
* Phenylacetic acid <=> Phenylacetaldehyde. Phenylacetaldehyde + NAD+ + H2O <=> Phenylacetic acid + NADH + H+ (R02536, EC 1.2.1.39). Catalysed by phenylacetaldehyde dehydrogenase: feaB (XNC1_3621).
* L-Phenylalanine <=> N-Acetyl-L-phenylalanine. Acetyl-CoA + L-Phenylalanine <=> CoA + N-Acetyl-L-phenylalanine (R00693, EC 2.3.1.53). Catalysed by L-phenylalanine/L-methionine N-acetyltransferase: yhhY (XNC1_2596).
* 4-Hydroxyphenylacetaldehyde <=> 4-Hydroxyphenylacetate. 4-Hydroxyphenylacetaldehyde + NAD+ + H2O <=> 4-Hydroxyphenylacetate + NADH + H+ (R02695, EC 1.2.1.39). Catalysed by phenylacetaldehyde dehydrogenase: feaB.
* 4-Hydroxyphenylacetate <=> 3,4-Dihydroxyphenylacetate. 4-Hydroxyphenylacetate + Oxygen + NADH + H+ <=> 3,4-Dihydroxyphenylacetate + NAD+ + H2O (R02698, EC 1.14.14.9). Catalysed by 4-hydroxyphenylacetate 3-monooxygenase: XNC1_0446, XNC1_0449, XNC1_0811; flavin reductase (NADH): ycdH.
* Itaconate <=> Itaconyl-CoA. ATP + Itaconate + CoA <=> ADP + Orthophosphate + Itaconyl-CoA (R02404, EC 6.2.1.5). Catalysed by succinyl-CoA synthetase alpha subunit: sucD; succinyl-CoA synthetase beta subunit: sucC.
* Glycerone phosphate <=> Methylglyoxal. Glycerone phosphate <=> Methylglyoxal + Orthophosphate (R01016, EC 4.2.3.3). Catalysed by methylglyoxal synthase: XNC1_1986.
* 2-Deoxy-5-keto-D-gluconic acid 6-phosphate <=> 2-Deoxy-5-keto-D-gluconic acid. 2-Deoxy-5-keto-D-gluconic acid + ATP <=> 2-Deoxy-5-keto-D-gluconic acid 6-phosphate + ADP (R05661, EC 2.7.1.92). Catalysed by 5-dehydro-2-deoxygluconokinase: XNC1_2981.
* D-Ribulose 5-phosphate <=> D-Ribulose. ATP + D-Ribulose <=> ADP + D-Ribulose 5-phosphate (R01526, EC 2.7.1.47). Catalysed by D-ribulokinase: XNC1_2292.
* GTP <=> GMP. GTP + H2O <=> GMP + Diphosphate (R00426, EC 3.6.1.9). Catalysed by nucleoside triphosphate diphosphatase: XNC1_0881.
* GTP <=> Guanosine 3'-diphosphate 5'-triphosphate. ATP + GTP <=> AMP + Guanosine 3'-diphosphate 5'-triphosphate (R00429, EC 2.7.6.5). Catalysed by GTP pyrophosphokinase: relA (XNC1_0882); GTP diphosphokinase / guanosine-3',5'-bis(diphosphate) 3'-diphosphatase: spoT (XNC1_4512).
* Guanosine 3'-diphosphate 5'-triphosphate <=> Guanosine 3',5'-bis(diphosphate). Guanosine 3'-diphosphate 5'-triphosphate + H2O <=> Guanosine 3',5'-bis(diphosphate) + Orthophosphate (R03409, EC 3.6.1.11, 3.6.1.40). Catalysed by exopolyphosphatase / guanosine-5'-triphosphate,3'-diphosphate pyrophosphatase: gpp (XNC1_0379), ppx (XNC1_2677).
* Guanosine 3',5'-bis(diphosphate) <=> GDP. Guanosine 3',5'-bis(diphosphate) + H2O <=> GDP + Diphosphate (R00336, EC 3.1.7.2). Catalysed by GTP diphosphokinase / guanosine-3',5'-bis(diphosphate) 3'-diphosphatase: spoT.
* GDP <=> GTP. GTP + Pyruvate <=> GDP + Phosphoenolpyruvate (R00430, EC 2.7.1.40). Catalysed by pyruvate kinase: pykF, pykA.
* GTP <=> 3',5'-Cyclic GMP. GTP <=> 3',5'-Cyclic GMP + Diphosphate (R00434, EC 4.6.1.1). Catalysed by adenylate cyclase, class 1: cyaA (XNC1_0406).
* GMP <=> Guanosine. ATP + Guanosine <=> ADP + GMP (R01228, EC 2.7.1.73). Catalysed by inosine kinase: gsk (XNC1_0945).
* Guanine <=> GMP. GMP + Diphosphate <=> Guanine + 5-Phospho-alpha-D-ribose 1-diphosphate (R01229, EC 2.4.2.22, 2.4.2.8). Catalysed by hypoxanthine phosphoribosyltransferase: hpt (XNC1_0911); xanthine phosphoribosyltransferase: gpt (XNC1_1252).
* Xanthine <=> Xanthosine 5'-phosphate. Xanthosine 5'-phosphate + Diphosphate <=> Xanthine + 5-Phospho-alpha-D-ribose 1-diphosphate (R02142, EC 2.4.2.22, 2.4.2.8). Catalysed by hypoxanthine phosphoribosyltransferase: hpt; xanthine phosphoribosyltransferase: gpt.
* Xanthosine 5'-phosphate <=> Xanthosine. Xanthosine 5'-phosphate + H2O <=> Xanthosine + Orthophosphate (R02719, EC 3.1.3.5). Catalysed by 5'/3'-nucleotidase: surE; 5'-nucleotidase / UDP-sugar diphosphatase: ushA.
* Xanthosine <=> Xanthine. Xanthosine + Orthophosphate <=> Xanthine + alpha-D-Ribose 1-phosphate (R02297, EC 2.4.2.1). Catalysed by purine-nucleoside phosphorylase: deoD.
* dGTP <=> dGMP. dGTP + H2O <=> dGMP + Diphosphate (R01855, EC 3.6.1.-). Catalysed by XTP/dITP diphosphohydrolase: XNC1_3112.
* dGTP <=> Deoxyguanosine. dGTP + H2O <=> Deoxyguanosine + Triphosphate (R01856, EC 3.1.5.1). Catalysed by dGTPase: dgt (XNC1_0885).
* Deoxyguanosine <=> dGMP. dGMP + H2O <=> Deoxyguanosine + Orthophosphate (R01968, EC 3.1.3.5, 3.1.3.89). Catalysed by 5'/3'-nucleotidase: surE; 5'-deoxynucleotidase: XNC1_2806; 5'-nucleotidase / UDP-sugar diphosphatase: ushA.
* Deoxyguanosine <=> Guanine. Deoxyguanosine + Orthophosphate <=> Guanine + 2-Deoxy-D-ribose 1-phosphate (R01969, EC 2.4.2.1). Catalysed by purine-nucleoside phosphorylase: deoD.
* GTP <=> dGTP. GTP + Formate <=> dGTP + CO2 + H2O (R11633, EC 1.1.98.6). Catalysed by ribonucleoside-triphosphate reductase (formate): nrdD (XNC1_0521).
* Dihydrofolate <=> Folate. Dihydrofolate + NAD+ <=> Folate + NADH + H+ (R02235, EC 1.5.1.3). Catalysed by dihydrofolate reductase: folA.
* Folate <=> Tetrahydrofolate. Tetrahydrofolate + 2 NAD+ <=> Folate + 2 NADH + 2 H+ (R00937, EC 1.5.1.3). Catalysed by dihydrofolate reductase: folA.
* Tetrahydrofolate <=> 10-Formyltetrahydrofolate. 10-Formyltetrahydrofolate + H2O <=> Formate + Tetrahydrofolate (R00944, EC 3.5.1.10). Catalysed by formyltetrahydrofolate deformylase: purU (XNC1_2492).
* Folinic acid <=> 5,10-Methenyltetrahydrofolate. ATP + Folinic acid + H+ <=> ADP + Orthophosphate + 5,10-Methenyltetrahydrofolate (R02301, EC 6.3.3.2). Catalysed by 5-formyltetrahydrofolate cyclo-ligase: ygfA (XNC1_1101).
* Tetrahydrofolate <=> 10-Formyltetrahydrofolate. L-Methionyl-tRNA + 10-Formyltetrahydrofolate <=> Tetrahydrofolate + N-Formylmethionyl-tRNA (R03940, EC 2.1.2.9). Catalysed by methionyl-tRNA formyltransferase: fmt (XNC1_0349).
* Tetrahydrofolate <=> 5,10-Methenyltetrahydrofolate. 5'-Phosphoribosylglycinamide + 5,10-Methenyltetrahydrofolate + H2O <=> 5'-Phosphoribosyl-N-formylglycinamide + Tetrahydrofolate (R04326, EC 2.1.2.2). Catalysed by phosphoribosylglycinamide formyltransferase 1: purN, XNC1_4239.
* Folate <=> Tetrahydrofolate. Tetrahydrofolate + 2 NADP+ <=> Folate + 2 NADPH + 2 H+ (R00940, EC 1.5.1.3). Catalysed by dihydrofolate reductase: folA.
* Dihydrofolate <=> Folate. Dihydrofolate + NADP+ <=> Folate + NADPH + H+ (R02236, EC 1.5.1.3). Catalysed by dihydrofolate reductase: folA.
* L-Methionine <=> Methanethiol. O-Acetyl-L-homoserine + Methanethiol <=> L-Methionine + Acetate (R00651, EC 2.5.1.49). Catalysed by O-acetylhomoserine (thiol)-lyase: metY (XNC1_3737).
* Thiosulfate <=> Sulfite. Thiosulfate + Cyanide ion <=> Sulfite + Thiocyanate (R01931, EC 2.8.1.1). Catalysed by thiosulfate/3-mercaptopyruvate sulfurtransferase: sseA; thiosulfate sulfurtransferase: glpE (XNC1_4474).
* P1,P4-Bis(5'-adenosyl)tetraphosphate <=> ADP. P1,P4-Bis(5'-adenosyl)tetraphosphate + H2O <=> 2 ADP (R00125, EC 3.6.1.41). Catalysed by bis(5'-nucleosyl)-tetraphosphatase (symmetrical): apaH (XNC1_4067).
* Adenosine <=> Adenine. Adenosine + Orthophosphate <=> Adenine + alpha-D-Ribose 1-phosphate (R01561, EC 2.4.2.1). Catalysed by purine-nucleoside phosphorylase: deoD; purine-nucleoside/S-methyl-5'-thioadenosine phosphorylase / adenosine deaminase: XNC1_1281.
* AMP <=> Adenine. AMP + Diphosphate <=> Adenine + 5-Phospho-alpha-D-ribose 1-diphosphate (R00190, EC 2.4.2.7). Catalysed by adenine phosphoribosyltransferase: apt (XNC1_0954).
* ATP <=> AMP. ATP + H2O <=> AMP + Diphosphate (R00087, EC 3.6.1.9). Catalysed by nucleoside triphosphate diphosphatase: XNC1_0881.
* ATP <=> 3',5'-Cyclic AMP. ATP <=> 3',5'-Cyclic AMP + Diphosphate (R00089, EC 4.6.1.1). Catalysed by adenylate cyclase, class 1: cyaA.
* 3',5'-Cyclic AMP <=> AMP. 3',5'-Cyclic AMP + H2O <=> AMP (R00191, EC 3.1.4.53). Catalysed by 3',5'-cyclic-AMP phosphodiesterase: cpdA (XNC1_4075).
* dATP <=> dADP. dATP + Pyruvate <=> dADP + Phosphoenolpyruvate (R01138, EC 2.7.1.40). Catalysed by pyruvate kinase: pykF, pykA.
* dADP <=> dAMP. ATP + dAMP <=> ADP + dADP (R01547, EC 2.7.4.3). Catalysed by adenylate kinase: adk.
* dAMP <=> Deoxyadenosine. dAMP + H2O <=> Deoxyadenosine + Orthophosphate (R02088, EC 3.1.3.5, 3.1.3.89). Catalysed by 5'/3'-nucleotidase: surE; 5'-deoxynucleotidase: XNC1_2806; 5'-nucleotidase / UDP-sugar diphosphatase: ushA.
* Deoxyadenosine <=> Deoxyinosine. Deoxyadenosine + H2O <=> Deoxyinosine + Ammonia (R02556, EC 3.5.4.4). Catalysed by adenosine deaminase: add.
* Deoxyadenosine <=> Adenine. Deoxyadenosine + Orthophosphate <=> Adenine + 2-Deoxy-D-ribose 1-phosphate (R02557, EC 2.4.2.1). Catalysed by purine-nucleoside phosphorylase: deoD.
* ATP <=> dATP. ATP + Formate <=> dATP + CO2 + H2O (R11634, EC 1.1.98.6). Catalysed by ribonucleoside-triphosphate reductase (formate): nrdD.
* L-Methionine <=> L-Methionine S-oxide. L-Methionine + Thioredoxin disulfide + H2O <=> L-Methionine S-oxide + Thioredoxin (R02025, EC 1.8.4.14). Catalysed by L-methionine (R)-S-oxide reductase: XNC1_1792.
* Cob(I)yrinate a,c diamide <=> Adenosyl cobyrinate a,c diamide. Cob(I)yrinate a,c diamide + ATP <=> Adenosyl cobyrinate a,c diamide + Triphosphate (R05220, EC 2.5.1.17). Catalysed by cob(I)alamin adenosyltransferase: btuR.
* 1-(5'-Phosphoribosyl)-5-amino-4-imidazolecarboxamide <=> 5-Amino-4-imidazolecarboxyamide. 1-(5'-Phosphoribosyl)-5-amino-4-imidazolecarboxamide + Diphosphate <=> 5-Amino-4-imidazolecarboxyamide + 5-Phospho-alpha-D-ribose 1-diphosphate (R04378, EC 2.4.2.7). Catalysed by adenine phosphoribosyltransferase: apt.
* IMP <=> Inosine. ATP + Inosine <=> ADP + IMP (R01131, EC 2.7.1.73). Catalysed by inosine kinase: gsk.
* Inosine <=> Hypoxanthine. Inosine + H2O <=> Hypoxanthine + D-Ribose (R01770, EC 3.2.2.2). Catalysed by inosine/uridine nucleosidase: rihB (XNC1_3617).
* Hypoxanthine <=> Deoxyinosine. Deoxyinosine + Orthophosphate <=> Hypoxanthine + 2-Deoxy-D-ribose 1-phosphate (R02748, EC 2.4.2.1). Catalysed by purine-nucleoside phosphorylase: deoD.
